One subsystem of Achromobacter xylosoxidans GCA_001276035.1 (cristalzucsd/Achromobacter_xylosoxidans), a genome-scale metabolic model of Achromobacter xylosoxidans: 14 reactions and 18 genes.
The model file names no subsystems; reactions are grouped by the subsystem or pathway that their identifiers have in BiGG, VMH, KEGG or MetaCyc, so a group may be only a fragment of its pathway.

1. Phosphoribosylpyrophosphate synthetase, EC 2.7.6.1
   Alpha-D-Ribose 5-phosphate + ATP <-> H+ + 5-Phospho-alpha-D-ribose 1-diphosphate + AMP  (cytoplasm)
   Genes: G_KOQ36300__46__1 [KOQ36300.1]
   MetaNetX MNXR103215

2. ATP phosphoribosyltransferase, EC 2.4.2.17
   ATP + 5-Phospho-alpha-D-ribose 1-diphosphate -> 1-(5-Phosphoribosyl)-ATP + Diphosphate  (cytoplasm)
   Genes: G_KOQ47957__46__1 [KOQ47957.1] and G_KOQ47691__46__1 [KOQ47691.1]
   Rhea 18476, 18475; KEGG R01071; MetaNetX MNXR96132

3. Phosphoribosyl-ATP pyrophosphatase, EC 3.6.1.31
   1-(5-Phosphoribosyl)-ATP + H2O -> 1-(5-Phosphoribosyl)-AMP + H+ + Diphosphate  (cytoplasm)
   Genes: G_KOQ47965__46__1 [KOQ47965.1]
   Rhea 22829, 22828; KEGG R04035; MetaNetX MNXR103155

4. Phosphoribosyl-AMP cyclohydrolase, EC 3.5.4.19
   1-(5-Phosphoribosyl)-AMP + H2O -> 1-(5-Phosphoribosyl)-5-[(5-phosphoribosylamino)methylideneamino]imidazole-4-carboxamide  (cytoplasm)
   Genes: G_KOQ47964__46__1 [KOQ47964.1]
   Rhea 20049, 20050; KEGG R04037; MetaNetX MNXR103154

5. 1-(5-phosphoribosyl)-5-[(5-phosphoribosylamino)methylideneamino)imidazole-4-carboxamide isomerase, EC 5.3.1.16
   1-(5-Phosphoribosyl)-5-[(5-phosphoribosylamino)methylideneamino]imidazole-4-carboxamide <-> 5-[(5-phospho-1-deoxyribulos-1-ylamino)methylideneamino]-1-(5-phosphoribosyl)imidazole-4-carboxamide  (cytoplasm)
   Genes: G_KOQ47962__46__1 [KOQ47962.1]
   Rhea 15471, 15472; KEGG R04640; MetaNetX MNXR103169

6. Imidazole-glycerol-3-phosphate synthase, EC 4.1.3.-, 2.4.2.-
   L-Glutamine + 5-[(5-phospho-1-deoxyribulos-1-ylamino)methylideneamino]-1-(5-phosphoribosyl)imidazole-4-carboxamide -> H+ + 5-Amino-1-(5-Phospho-D-ribosyl)imidazole-4-carboxamide + D-erythro-1-(Imidazol-4-yl)glycerol 3-phosphate + L-Glutamate  (cytoplasm)
   Genes: G_KOQ47961__46__1 [KOQ47961.1] and G_KOQ47963__46__1 [KOQ47963.1]
   Rhea 24796, 24794; KEGG R04558; MetaNetX MNXR100811

7. Imidazoleglycerol-phosphate dehydratase, EC 4.2.1.19
   D-erythro-1-(Imidazol-4-yl)glycerol 3-phosphate -> 3-(Imidazol-4-yl)-2-oxopropyl phosphate + H2O  (cytoplasm)
   Genes: G_KOQ47960__46__1 [KOQ47960.1]
   Rhea 11041, 11043; KEGG R03457; MetaNetX MNXR100813

8. Histidinol-phosphate transaminase, EC 2.6.1.9
   L-Glutamate + 3-(Imidazol-4-yl)-2-oxopropyl phosphate -> 2-Oxoglutarate + L-Histidinol phosphate  (cytoplasm)
   Genes: G_KOQ47959__46__1 [KOQ47959.1] or G_KOQ48964__46__1 [KOQ48964.1]
   Rhea 23747, 23745; KEGG R03243; MetaNetX MNXR95852

9. Histidinol-phosphatase, EC 3.1.3.15
   L-Histidinol phosphate + H2O -> Phosphate + L-Histidinol  (cytoplasm)
   Genes: G_KOQ49699__46__1 [KOQ49699.1] or G_KOQ34697__46__1 [KOQ34697.1]
   Rhea 14466, 14467; KEGG R03013; MetaNetX MNXR100642

10. Histidinol dehydrogenase, EC 1.1.1.23
   2 NAD+ + H2O + L-Histidinol -> 3 H+ + L-Histidine + 2 NADH  (cytoplasm)
   Genes: G_KOQ47958__46__1 [KOQ47958.1]
   Rhea 20641, 20642; KEGG R01158; MetaNetX MNXR100587

11. Histidase r, EC 4.3.1.3
   L-Histidine -> Ammonium + Urocanate  (cytoplasm)
   Genes: G_KOQ53103__46__1 [KOQ53103.1]

12. Urocanase, EC 4.2.1.49
   H2O + Urocanate -> 4-Imidazolone-5-propanoate  (cytoplasm)
   Genes: G_KOQ53105__46__1 [KOQ53105.1]

13. 4 Imidazolone 5 propanoate propionase
   H2O + 4-Imidazolone-5-propanoate -> N-Formimino-L-glutamate  (cytoplasm)
   Genes: G_KOQ53102__46__1 [KOQ53102.1]

14. N Formimino L glutamate formiminohydrolase
   H2O + N-Formimino-L-glutamate -> L-Glutamate + Formamide  (cytoplasm)
   Genes: G_KOQ54543__46__1 [KOQ54543.1]

Subsystem: Histidine metabolism